# Cardiolipin Biosynthesis CL(10:0/10:0/11:0/13:0) (SMP0175310, PW177002)

Organism: Homo sapiens
Category: Metabolic

## Summary
Cardiolipin (CL) is an important component of the inner mitochondrial membrane where it constitutes about 20% of the total lipid composition. It is essential for the optimal function of numerous enzymes that are involved in mitochondrial energy metabolism (Wikipedia). Cardiolipin biosynthesis occurs mainly in the mitochondria, but there also exists an alternative synthesis route for CDP-diacylglycerol that takes place in the endoplasmic reticulum. This second route may supplement this pathway. All membrane-localized enzymes are coloured dark green in the image. First, dihydroxyacetone phosphate (or glycerone phosphate) from glycolysis is used by the cytosolic enzyme glycerol-3-phosphate dehydrogenase [NAD(+)] to synthesize sn-glycerol 3-phosphate. Second, the mitochondrial outer membrane enzyme glycerol-3-phosphate acyltransferase esterifies an acyl-group to the sn-1 position of sn-glycerol 3-phosphate to form 1-acyl-sn-glycerol 3-phosphate (lysophosphatidic acid or LPA). Third, the enzyme 1-acyl-sn-glycerol-3-phosphate acyltransferase converts LPA into phosphatidic acid (PA or 1,2-diacyl-sn-glycerol 3-phosphate) by esterifying an acyl-group to the sn-2 position of the glycerol backbone. PA is then transferred to the inner mitochondrial membrane to continue cardiolipin synthesis. Fourth, magnesium-dependent phosphatidate cytidylyltransferase catalyzes the conversion of PA into CDP-diacylglycerol. Fifth, CDP-diacylglycerol--glycerol-3-phosphate 3-phosphatidyltransferase synthesizes phosphatidylglycerophosphate (PGP). Sixth, phosphatidylglycerophosphatase and protein-tyrosine phosphatase dephosphorylates PGP to form phosphatidylglycerol (PG). Last, cardiolipin synthase catalyzes the synthesis of cardiolipin by transferring a phosphatidyl group from a second CDP-diacylglycerol to PG. It requires a divalent metal cation cofactor.

## Reactions among these elements
1. Dihydroxyacetone phosphate + NADH => Glycerol 3-phosphate + NAD; catalyst: Glycerol-3-phosphate dehydrogenase [NAD(+)], cytoplasmic (GPD1)
2. Decanoyl-CoA + Glycerol 3-phosphate => Coenzyme A + LysoPA(10:0/0:0); catalyst: Glycerol-3-phosphate acyltransferase (GPAM), glycerol-3-phosphate acyltransferase
3. LysoPA(10:0/0:0) + Decanoyl-CoA => Coenzyme A + PA(10:0/10:0); catalyst: 1-Acyl-sn-glycerol-3-phosphate acyltransferase epsilon

## Proteins
Glycerol-3-phosphate dehydrogenase [NAD(+)], cytoplasmic (GPD1, P21695); 1-Acyl-sn-glycerol-3-phosphate acyltransferase epsilon (AGPAT5, Q9NUQ2); Phosphatidate cytidylyltransferase 2 (CDS2, O95674); CDP-diacylglycerol--glycerol-3-phosphate 3-phosphatidyltransferase, mitochondrial (PGS1, Q32NB8); Phosphatidylglycerophosphatase and protein-tyrosine phosphatase 1 (PTPMT1, Q8WUK0); Cardiolipin synthase (CRLS1, Q9UJA2); Glycerol-3-phosphate acyltransferase

## Genes in the diagram
GPAM

## Metabolites
CDP-DG(10:0/10:0); Coenzyme A; Cytidine monophosphate; Cytidine triphosphate; Decanoyl-CoA; Dihydroxyacetone phosphate; Glycerol 3-phosphate; Hydrogen Ion; LysoPA(10:0/0:0); NAD; NADH; PA(10:0/10:0); PG(16:0/16:0); PGP(10:0/10:0); Phosphate; Pyrophosphate; Water

## References
PMID 16678169, PMID 21173190, PMID 22409430, PMID 18238778, PMID 16460752, PMID 24549054, PMID 7772607, PMID 14702039, PMID 17974005